Pentose phosphate pathway in Sphingomonas hengshuiensis
Subsystem of KBase model GCF_000935025.1, a genome-scale metabolic model of Sphingomonas hengshuiensis. It holds 15 reactions and 19 genes.
The model file names no subsystems; reactions are grouped by the subsystem or pathway that their identifiers have in BiGG, VMH, KEGG or MetaCyc, so a group may be only a fragment of its pathway.

1. ATP:D-ribose 5-phosphotransferase, EC 2.7.1.15
   ATP + D-Ribose <-> ADP + H+ + ribose-5-phosphate  (cytosol)
   Genes: TS85_RS05050

2. D-ribose-5-phosphate aldose-ketose-isomerase, EC 5.3.1.6
   ribose-5-phosphate <-> D-Ribulose5-phosphate  (cytosol)
   Genes: TS85_RS21800

3. D-Ribulose-5-phosphate 3-epimerase, EC 5.1.3.1
   D-Ribulose5-phosphate <-> D-Xylulose5-phosphate  (cytosol)
   Genes: TS85_RS20320

4. Sedoheptulose-7-phosphate:D-glyceraldehyde-3-phosphate glycolaldehyde transferase, EC 2.2.1.1
   Glyceraldehyde3-phosphate + Sedoheptulose7-phosphate <-> ribose-5-phosphate + D-Xylulose5-phosphate  (cytosol)
   Genes: TS85_RS08965 or TS85_RS09665 or TS85_RS09670

5. ATP:D-ribose-5-phosphate diphosphotransferase, EC 2.7.6.1
   ATP + ribose-5-phosphate <-> AMP + H+ + PRPP  (cytosol)
   Genes: TS85_RS19825

6. Deoxyribokinase, EC 2.7.1.15
   ADP + H+ + deoxyribose-5-phosphate <-> ATP + Thyminose  (cytosol)
   Genes: TS85_RS05050

7. beta-D-Glucose-6-phosphate:NADP+ 1-oxoreductase, EC 1.1.1.49
   NADP + beta-D-Glucose 6-phosphate <-> NADPH + H+ + 6-phospho-D-glucono-1-5-lactone  (cytosol)
   Genes: TS85_RS05970

8. 6-Phospho-D-glucono-1,5-lactone lactonohydrolase, EC 3.1.1.31
   H2O + 6-phospho-D-glucono-1-5-lactone -> H+ + 6-Phospho-D-gluconate  (cytosol)
   Genes: TS85_RS05965

9. 6-Phospho-D-gluconate hydro-lyase(2-dehydro-3-deoxy-6-phospho-D-gluconate-forming), EC 4.2.1.12
   6-Phospho-D-gluconate -> H2O + 2-Keto-3-deoxy-6-phosphogluconate  (cytosol)
   Genes: TS85_RS05960

10. 2-dehydro-3-deoxy-D-gluconate-6-phosphate D-glyceraldehyde-3-phosphate-lyase, EC 4.1.2.-, 4.1.2.14
   2-Keto-3-deoxy-6-phosphogluconate <-> Pyruvate + Glyceraldehyde3-phosphate  (cytosol)
   Genes: TS85_RS05950

11. sedoheptulose-7-phosphate:D-glyceraldehyde-3-phosphate glyceronetransferase, EC 2.2.1.2
   Glyceraldehyde3-phosphate + Sedoheptulose7-phosphate <-> D-fructose-6-phosphate + D-Erythrose4-phosphate  (cytosol)
   Genes: TS85_RS22495

12. ATP:2-dehydro-3-deoxy-D-gluconate 6-phosphotransferase, EC 2.7.1.178, 2.7.1.45
   ATP + 2-keto-3-deoxygluconate <-> ADP + H+ + 2-Keto-3-deoxy-6-phosphogluconate  (cytosol)
   Genes: TS85_RS17590

13. ATP:D-Gluconate 6-phosphotransferase, EC 2.7.1.12
   ATP + GLCN <-> ADP + H+ + 6-Phospho-D-gluconate  (cytosol)
   Genes: TS85_RS18460

14. D-Glucono-1,5-lactone lactonohydrolase, EC 3.1.1.17
   H2O + Gluconolactone -> H+ + GLCN  (cytosol)
   Genes: TS85_RS18455 and TS85_RS00395 and TS85_RS18480 and TS85_RS14090

15. D-gluconate hydro-lyase (2-dehydro-3-deoxy-D-gluconate-forming), EC 4.2.1.140, 4.2.1.39
   GLCN -> H2O + 2-keto-3-deoxygluconate  (cytosol)
   Genes: TS85_RS03755